# Cardiolipin Biosynthesis CL(18:1(9Z)/22:5(7Z,10Z,13Z,16Z,19Z)/18:2(9Z,12Z)/18:1(11Z)) (SMP0029202, PW030079)

Organism: Homo sapiens
Category: Metabolic

## Summary
Cardiolipin (CL) is an important component of the inner mitochondrial membrane where it constitutes about 20% of the total lipid composition. It is essential for the optimal function of numerous enzymes that are involved in mitochondrial energy metabolism. (Wikipedia) Cardiolipin biosynthesis occurs mainly in the mitochondria, but there also exists an alternative synthesis route for CDP-diacylglycerol that takes place in the endoplasmic reticulum. This second route may supplement this pathway. All membrane-localized enzymes are coloured dark green in the image. First, dihydroxyacetone phosphate (or glycerone phosphate) from glycolysis is used by the cytosolic enzyme glycerol-3-phosphate dehydrogenase [NAD(+)] to synthesize sn-glycerol 3-phosphate. Second, the mitochondrial outer membrane enzyme glycerol-3-phosphate acyltransferase esterifies an acyl-group to the sn-1 position of sn-glycerol 3-phosphate to form 1-acyl-sn-glycerol 3-phosphate (lysophosphatidic acid or LPA). Third, the enzyme 1-acyl-sn-glycerol-3-phosphate acyltransferase converts LPA into phosphatidic acid (PA or 1,2-diacyl-sn-glycerol 3-phosphate) by esterifying an acyl-group to the sn-2 position of the glycerol backbone. PA is then transferred to the inner mitochondrial membrane to continue cardiolipin synthesis. Fourth, magnesium-dependent phosphatidate cytidylyltransferase catalyzes the conversion of PA into CDP-diacylglycerol. Fifth, CDP-diacylglycerol--glycerol-3-phosphate 3-phosphatidyltransferase synthesizes phosphatidylglycerophosphate (PGP). Sixth, phosphatidylglycerophosphatase and protein-tyrosine phosphatase dephosphorylates PGP to form phosphatidylglycerol (PG). Last, cardiolipin synthase catalyzes the synthesis of cardiolipin by transferring a phosphatidyl group from a second CDP-diacylglycerol to PG. It requires a divalent metal cation cofactor.

## Steps
1. NADH + Dihydroxyacetone phosphate + Hydrogen Ion => NAD + Glycerol 3-phosphate; enzyme: Glycerol-3-phosphate dehydrogenase [NAD(+)], cytoplasmic (GPD1)
2. Oleoyl-CoA + Glycerol 3-phosphate => Coenzyme A + LPA(18:1(9Z)/0:0); enzyme: Glycerol-3-phosphate acyltransferase 1, mitochondrial (GPAM)
3. Clupanodonoyl-CoA + LPA(18:1(9Z)/0:0) => Coenzyme A + PA(18:1(9Z)/22:5(7Z,10Z,13Z,16Z,19Z)); enzyme: 1-acyl-sn-glycerol-3-phosphate acyltransferase epsilon (AGPAT5)
4. Cytidine triphosphate + PA(18:1(9Z)/22:5(7Z,10Z,13Z,16Z,19Z)) => CDP-DG(18:1(9Z)/22:5(7Z,10Z,13Z,16Z,19Z)) + Pyrophosphate; enzyme: Phosphatidate cytidylyltransferase 2 (CDS2); EC 2.7.7.41
5. CDP-DG(18:1(9Z)/22:5(7Z,10Z,13Z,16Z,19Z)) + Glycerol 3-phosphate => Cytidine monophosphate + PGP(18:1(9Z)/22:5(7Z,10Z,13Z,16Z,19Z)); enzyme: CDP-diacylglycerol--glycerol-3-phosphate 3-phosphatidyltransferase, mitochondrial (PGS1); EC 2.7.8.5
6. Water + PGP(18:1(9Z)/22:5(7Z,10Z,13Z,16Z,19Z)) => PG(18:1(9Z)/22:5(7Z,10Z,13Z,16Z,19Z)) + Phosphate; enzyme: Phosphatidylglycerophosphatase and protein-tyrosine phosphatase 1 (PTPMT1)
7. CDP-DG(18:2(9Z,12Z)/18:1(11Z)) + PG(18:1(9Z)/22:5(7Z,10Z,13Z,16Z,19Z)) => Cytidine monophosphate + CL(18:1(9Z)/22:5(7Z,10Z,13Z,16Z,19Z)/18:2(9Z,12Z)/18:1(11Z)); enzyme: Cardiolipin synthase (CRLS1)

## Linked pathways
Glycolysis via Dihydroxyacetone phosphate

## Proteins
Phosphatidate cytidylyltransferase 2 (CDS2, O95674); Cardiolipin synthase (CRLS1, Q9UJA2); CDP-diacylglycerol--glycerol-3-phosphate 3-phosphatidyltransferase, mitochondrial (PGS1, Q32NB8); Glycerol-3-phosphate acyltransferase 1, mitochondrial (GPAM, Q9HCL2); Glycerol-3-phosphate dehydrogenase [NAD(+)], cytoplasmic (GPD1, P21695); Phosphatidylglycerophosphatase and protein-tyrosine phosphatase 1 (PTPMT1, Q8WUK0); 1-acyl-sn-glycerol-3-phosphate acyltransferase epsilon (AGPAT5, Q9NUQ2)

## Metabolites
CDP-DG(18:1(9Z)/22:5(7Z,10Z,13Z,16Z,19Z)); CDP-DG(18:2(9Z,12Z)/18:1(11Z)); CL(18:1(9Z)/22:5(7Z,10Z,13Z,16Z,19Z)/18:2(9Z,12Z)/18:1(11Z)); Clupanodonoyl-CoA; Coenzyme A; Cytidine monophosphate; Cytidine triphosphate; Dihydroxyacetone phosphate; Glycerol 3-phosphate; Hydrogen Ion; LPA(18:1(9Z)/0:0); NAD; NADH; Oleoyl-CoA; PA(18:1(9Z)/22:5(7Z,10Z,13Z,16Z,19Z)); PG(18:1(9Z)/22:5(7Z,10Z,13Z,16Z,19Z)); PGP(18:1(9Z)/22:5(7Z,10Z,13Z,16Z,19Z)); Phosphate; Pyrophosphate; Water

## References
PMID 16678169, PMID 21173190, PMID 22409430, PMID 18238778, PMID 16460752, PMID 24549054, PMID 7772607, PMID 14702039, PMID 17974005